One subsystem of Path2Models BMID000000142700, a genome-scale metabolic model of Clostridium stercorarium subsp. stercorarium (strain ATCC 35414 / DSM 8532 / NCIMB 11754): 11 reactions and 15 genes.
The model assigns no subsystems; reactions are grouped by the KEGG pathway of their KEGG reaction, so a group may be only a fragment of its pathway. Arrows are two-way because the pipeline did not curate directions.

1. isocitrate hydro-lyase (cis-aconitate-forming), EC 4.2.1.3
   H2O + cis-aconitate(3-) <=> isocitrate(3-)  (intracellular)
   Genes: Clst_0730

2. citrate hydro-lyase (cis-aconitate-forming), EC 4.2.1.3, 4.2.1.4
   H2O + cis-aconitate(3-) <=> citrate  (intracellular)
   Genes: Clst_0730

3. acetyl-CoA:oxaloacetate C-acetyltransferase (thioester-hydrolysing), EC 2.3.3.1, 2.3.3.3, 4.1.3.7
   H2O + acetyl-CoA(4-) + oxaloacetate <=> H(+) + CoA + citrate  (intracellular)
   Genes: Clst_1094 or Clst_2252

4. L-Glutamate:ammonia ligase (ADP-forming), EC 6.3.1.2
   H(+) + L-glutamine zwitterion + ADP + phosphate <=> NH4(+) + ATP + L-glutamate  (intracellular)
   Genes: Clst_1712 or Clst_1717 or Clst_1837

5. glycine synthase, EC 1.4.4.2, 1.8.1.4, 2.1.2.10
   glycine + (6S)-5,6,7,8-tetrahydrofolate + NAD(+) <=> NADH(2-) + CO(2) + NH4(+) + (6R)-5,10-methylenetetrahydrofolate  (intracellular)
   Genes: Clst_0944 or Clst_0943

6. 5,10-Methylenetetrahydrofolate:glycine hydroxymethyltransferase, EC 2.1.2.1
   (6R)-5,10-methylenetetrahydrofolate + H2O + glycine <=> L-serine + (6S)-5,6,7,8-tetrahydrofolate  (intracellular)
   Genes: Clst_0736 or Clst_0943

7. L-Serine:glyoxylate aminotransferase, EC 2.6.1.45
   L-serine + glyoxylate <=> glycine + 3-hydroxypyruvate  (intracellular)
   Genes: Clst_0736

8. ATP:(R)-glycerate 3-phosphotransferase, EC 2.7.1.31
   H(+) + 3-phospho-D-glycerate + ADP <=> D-glycerate + ATP  (intracellular)
   Genes: Clst_0268

9. N-Formyl-L-kynurenine amidohydrolase, EC 3.5.1.9
   H(+) + L-kynurenine zwitterion + formate <=> N-formyl-L-kynurenine zwitterion + H2O  (intracellular)
   Genes: Clst_0888 or Clst_1189

10. 4-hydroxy-2-oxoglutarate glyoxylate-lyase (pyruvate-forming), EC 4.1.1.3, 4.1.2.14, 4.1.3.16
   pyruvate + glyoxylate <=> 4-hydroxy-2-oxoglutarate(2-)  (intracellular)
   Genes: Clst_0782

11. 2-Phosphoglycolate phosphohydrolase, EC 3.1.3.18
   H2O + 2-phosphonatoglycolate(3-) <=> glycolate + phosphate  (intracellular)
   Genes: Clst_1831 or Clst_2002

Genes: Clst_0730, Clst_1094, Clst_2252, Clst_1712, Clst_1717, Clst_1837, Clst_0268, Clst_0736, Clst_0943, Clst_0888, Clst_1189, Clst_0782, Clst_1831, Clst_2002, Clst_0944

Subsystem: Glyoxylate and dicarboxylate metabolism